A KEGG organism pathway
Organism: Rhizobium sp. 11515TR (Prokaryotes > Bacteria > Alphaproteobacteria > Rhizobium)
The steps and any description are KEGG's general ones. This genome's genes are matched to them by orthology.

## Reaction sequence 1
1. L-Aspartate => 4-Phospho-L-aspartate. ATP + L-Aspartate <=> ADP + 4-Phospho-L-aspartate (R00480, EC 2.7.2.4). Catalysed by aspartate kinase: CKA34_19060.
2. 4-Phospho-L-aspartate => L-Aspartate 4-semialdehyde. L-Aspartate 4-semialdehyde + Orthophosphate + NADP+ <=> 4-Phospho-L-aspartate + NADPH + H+ (R02291, EC 1.2.1.11). Catalysed by aspartate-semialdehyde dehydrogenase: CKA34_02725.
3. L-Aspartate 4-semialdehyde <=> L-Homoserine. L-Homoserine + NAD+ <=> L-Aspartate 4-semialdehyde + NADH + H+ (R01773, EC 1.1.1.3). Catalysed by homoserine dehydrogenase: CKA34_11785. Alternatively: L-Homoserine + NADP+ <=> L-Aspartate 4-semialdehyde + NADPH + H+ (R01775, EC 1.1.1.3). Catalysed by homoserine dehydrogenase: CKA34_11785.
4. L-Homoserine => O-Phospho-L-homoserine. ATP + L-Homoserine <=> ADP + O-Phospho-L-homoserine (R01771, EC 2.7.1.39). Catalysed by homoserine kinase type II: CKA34_07725.
5. O-Phospho-L-homoserine => L-Threonine. O-Phospho-L-homoserine + H2O <=> L-Threonine + Orthophosphate (R01466, EC 4.2.3.1). Catalysed by threonine synthase: CKA34_07815.

## Reaction sequence 2
1. Betaine => N,N-Dimethylglycine. Betaine + NADH + H+ + Oxygen <=> N,N-Dimethylglycine + NAD+ + Formaldehyde + H2O (R13016, EC 1.14.13.251). Catalysed by glycine betaine monooxygenase A: CKA34_07475, CKA34_29735; glycine betaine monooxygenase B: CKA34_07480, CKA34_29740.
2. N,N-Dimethylglycine => Sarcosine. N,N-Dimethylglycine + Tetrahydrofolate + Electron-transferring flavoprotein <=> Sarcosine + 5,10-Methylenetetrahydrofolate + Reduced electron-transferring flavoprotein (R01565, EC 1.5.8.4). Catalysed by dimethylglycine dehydrogenase: CKA34_16800.
3. Sarcosine => Glycine. Sarcosine + H2O + Oxygen <=> Glycine + Formaldehyde + Hydrogen peroxide (R00610, EC 1.5.3.1). Catalysed by sarcosine oxidase: CKA34_23520; sarcosine oxidase, subunit alpha: CKA34_18160; sarcosine oxidase, subunit beta: CKA34_18175; sarcosine oxidase, subunit delta: CKA34_18165; sarcosine oxidase, subunit gamma: CKA34_18155. Alternatively: Sarcosine + Tetrahydrofolate + Oxygen <=> Glycine + 5,10-Methylenetetrahydrofolate + Hydrogen peroxide (R12967, EC 1.5.3.24). Catalysed by sarcosine oxidase, subunit alpha: CKA34_18160; sarcosine oxidase, subunit beta: CKA34_18175; sarcosine oxidase, subunit delta: CKA34_18165; sarcosine oxidase, subunit gamma: CKA34_18155.
4. Glycine <=> L-Serine. 5,10-Methylenetetrahydrofolate + Glycine + H2O <=> Tetrahydrofolate + L-Serine (R00945, EC 2.1.2.1). Catalysed by glycine hydroxymethyltransferase: glyA (CKA34_09570).
5. L-Serine => Pyruvate. L-Serine <=> Pyruvate + Ammonia (R00220, EC 4.3.1.17, 4.3.1.19). Catalysed by L-serine dehydratase: CKA34_12860; threonine dehydratase: CKA34_08005, CKA34_11395, CKA34_17815, CKA34_29675.

## Reaction sequence 3
1. Ectoine => N(alpha)-Acetyl-L-2,4-diaminobutyrate. Ectoine + H2O <=> N(alpha)-Acetyl-L-2,4-diaminobutyrate (R09800, EC 3.5.4.44). Catalysed by ectoine hydrolase: doeA (CKA34_29665).
2. N(alpha)-Acetyl-L-2,4-diaminobutyrate => L-2,4-Diaminobutanoate. N(alpha)-Acetyl-L-2,4-diaminobutyrate + H2O <=> L-2,4-Diaminobutanoate + Acetate (R09801, EC 3.5.1.125). Catalysed by N2-acetyl-L-2,4-diaminobutanoate deacetylase: doeB (CKA34_29660).
3. L-2,4-Diaminobutanoate => L-Aspartate 4-semialdehyde. L-Glutamate + L-Aspartate 4-semialdehyde <=> 2-Oxoglutarate + L-2,4-Diaminobutanoate (R06977, EC 2.6.1.76). Catalysed by L-2,4-diaminobutyrate transaminase: CKA34_29630.
4. L-Aspartate 4-semialdehyde => L-Aspartate. L-Aspartate 4-semialdehyde + NAD+ + H2O <=> L-Aspartate + NADH + H+ (R09805, EC 1.2.1.-). Catalysed by aspartate-semialdehyde dehydrogenase: CKA34_29625.

## Reaction sequence 4
1. 3-Phospho-D-glycerate <=> 3-Phosphonooxypyruvate. 3-Phospho-D-glycerate + NAD+ <=> 3-Phosphonooxypyruvate + NADH + H+ (R01513, EC 1.1.1.95). Catalysed by D-3-phosphoglycerate dehydrogenase / 2-oxoglutarate reductase: CKA34_17380, CKA34_30335.
2. 3-Phosphonooxypyruvate <=> O-Phospho-L-serine. O-Phospho-L-serine + 2-Oxoglutarate <=> 3-Phosphonooxypyruvate + L-Glutamate (R04173, EC 2.6.1.52). Catalysed by phosphoserine aminotransferase: CKA34_17385.
3. O-Phospho-L-serine => L-Serine. O-Phospho-L-serine + H2O <=> L-Serine + Orthophosphate (R00582, EC 3.1.3.3). Catalysed by phosphoserine phosphatase: serB (CKA34_14445).

## Reaction sequence 5
1. Choline => Betaine aldehyde. Choline + Acceptor <=> Betaine aldehyde + Reduced acceptor (R01025, EC 1.1.99.1). Catalysed by choline dehydrogenase: betA (CKA34_08055), CKA34_28115.
2. Betaine aldehyde => Betaine. Betaine aldehyde + NAD+ + H2O <=> Betaine + NADH + 2 H+ (R02565, EC 1.2.1.8). Catalysed by betaine-aldehyde dehydrogenase: CKA34_08060. Alternatively: Betaine aldehyde + NADP+ + H2O <=> Betaine + NADPH + 2 H+ (R02566, EC 1.2.1.8). Catalysed by betaine-aldehyde dehydrogenase: CKA34_08060.

## Reaction sequence 6
1. Glycine + Lipoylprotein <=> [Protein]-S8-aminomethyldihydrolipoyllysine + CO2 (R03425, EC 1.4.4.2). Catalysed by glycine cleavage system P protein (glycine dehydrogenase): gcvP (CKA34_13015).
2. [Protein]-S8-aminomethyldihydrolipoyllysine + Tetrahydrofolate <=> Dihydrolipoylprotein + 5,10-Methylenetetrahydrofolate + Ammonia (R04125, EC 2.1.2.10). Catalysed by glycine cleavage system T protein (aminomethyltransferase): gcvT (CKA34_13005), CKA34_31855, CKA34_31885.
3. Dihydrolipoylprotein => Lipoylprotein. Dihydrolipoylprotein + NAD+ <=> Lipoylprotein + NADH + H+ (R03815, EC 1.8.1.4). Catalysed by dihydrolipoyl dehydrogenase: CKA34_00075, lpdA (CKA34_12060), lpdA (CKA34_29690).
4. From the substrate of step 2: Glycine + Tetrahydrofolate => Ammonia + 5,10-Methylenetetrahydrofolate. Glycine + Tetrahydrofolate + NAD+ <=> 5,10-Methylenetetrahydrofolate + Ammonia + CO2 + NADH + H+ (R01221, EC 1.4.1.27). Catalysed by glycine cleavage system P protein (glycine dehydrogenase): gcvP; dihydrolipoyl dehydrogenase: CKA34_00075, lpdA; glycine cleavage system T protein (aminomethyltransferase): gcvT, CKA34_31855, CKA34_31885; glycine cleavage system H protein: gcvH (CKA34_13010).

## Further reactions
5-Hydroxyectoine <=> (2S,3S)-2-Acetamido-3-hydroxy-4-aminobutyrate. 5-Hydroxyectoine + H2O <=> (2S,3S)-2-Acetamido-3-hydroxy-4-aminobutyrate (R13638, EC 3.5.4.44). Catalysed by ectoine hydrolase: doeA.
(2S,3S)-2-Acetamido-3-hydroxy-4-aminobutyrate => 4-Amino-L-allothreonine. (2S,3S)-2-Acetamido-3-hydroxy-4-aminobutyrate + H2O <=> 4-Amino-L-allothreonine + Acetate (R13639, EC 3.5.1.125). Catalysed by N2-acetyl-L-2,4-diaminobutanoate deacetylase: doeB.
L-Threonine <=> Glycine. L-Threonine <=> Glycine + Acetaldehyde (R00751, EC 4.1.2.48). Catalysed by threonine aldolase: CKA34_18005.
Glycine <=> L-2-Amino-3-oxobutanoic acid. Acetyl-CoA + Glycine <=> CoA + L-2-Amino-3-oxobutanoic acid (R00371, EC 2.3.1.29). Catalysed by glycine C-acetyltransferase: CKA34_15285.
Aminoacetone => Methylglyoxal. Aminoacetone + H2O + Oxygen <=> Methylglyoxal + Ammonia + Hydrogen peroxide (R02529, EC 1.4.3.4). Catalysed by monoamine oxidase: CKA34_17870.
Glycine => 5-Aminolevulinate. Succinyl-CoA + Glycine <=> 5-Aminolevulinate + CoA + CO2 (R00830, EC 2.3.1.37). Catalysed by 5-aminolevulinate synthase: hemA (CKA34_19485).
Glycine <=> L-Allothreonine. L-Allothreonine <=> Glycine + Acetaldehyde (R06171, EC 4.1.2.48). Catalysed by threonine aldolase: CKA34_18005.
L-Threonine => 2-Oxobutanoate. L-Threonine <=> 2-Oxobutanoate + Ammonia (R00996, EC 4.3.1.19). Catalysed by threonine dehydratase: CKA34_08005, CKA34_11395, CKA34_17815, CKA34_29675.
L-Threonine => L-2-Amino-3-oxobutanoic acid. L-Threonine + NAD+ <=> L-2-Amino-3-oxobutanoic acid + NADH + H+ (R01465, EC 1.1.1.103). Catalysed by threonine 3-dehydrogenase: CKA34_15280.
L-Serine => Phosphatidylserine. CDP-diacylglycerol + L-Serine <=> CMP + Phosphatidylserine (R01800, EC 2.7.8.8). Catalysed by CDP-diacylglycerol---serine O-phosphatidyltransferase: pssA (CKA34_09060).
L-Serine => L-Tryptophan. L-Serine + Indoleglycerol phosphate <=> L-Tryptophan + D-Glyceraldehyde 3-phosphate + H2O (R02722, EC 4.2.1.20). Catalysed by tryptophan synthase alpha chain: CKA34_02965; tryptophan synthase beta chain: trpB (CKA34_02960).
D-Glycerate <=> Hydroxypyruvate. D-Glycerate + NAD+ <=> Hydroxypyruvate + NADH + H+ (R01388, EC 1.1.1.81). Catalysed by glyoxylate/hydroxypyruvate reductase: CKA34_04130, CKA34_29190.
D-Glycerate <=> Hydroxypyruvate. D-Glycerate + NADP+ <=> Hydroxypyruvate + NADPH + H+ (R01392, EC 1.1.1.79, 1.1.1.81). Catalysed by glyoxylate/hydroxypyruvate reductase: CKA34_04130, CKA34_29190.
D-Glycerate => 2-Phospho-D-glycerate. D-Glycerate + ATP <=> 2-Phospho-D-glycerate + ADP (R08572, EC 2.7.1.165). Catalysed by glycerate 2-kinase: CKA34_17240, CKA34_32745, CKA34_33475.
2-Phospho-D-glycerate <=> 3-Phospho-D-glycerate (R01518, EC 5.4.2.11). Catalysed by 2,3-bisphosphoglycerate-dependent phosphoglycerate mutase: CKA34_04070, CKA34_09225.

This pathway is Glycine, serine and threonine metabolism - Rhizobium sp. 11515TR.
KEGG pathway rhr00260
Class: Metabolism > Amino acid metabolism

## Modules complete in this genome
Serine biosynthesis, glycerate-3P => serine (M00020)
Threonine biosynthesis, aspartate => homoserine => threonine (M00018)
Betaine biosynthesis, choline => betaine (M00555)
Glycine cleavage system (M00621)
Betaine degradation, bacteria, betaine => pyruvate (M00975)
Ectoine degradation, ectoine => aspartate (M00919)
